Holdemania_filiformis_VPI_J1_31B_1_DSM_12042 (opencobra/cobratoolbox): Pyrimidine synthesis
Organism: Holdemania filiformis
25 reactions and 18 genes.

reaction | equation | compartment | EC | gene rule | PMID
CBPS: Carbamoyl-Phosphate Synthase (Glutamine-Hydrolysing) | 2 ATP + L-glutamine + Water + Bicarbonate → 2 ADP + Carbamoyl phosphate + L-glutamate(1-) + 2 proton + hydrogenphosphate | cytosol | 6.3.5.5 | 545696.5.peg.1229 and 545696.5.peg.1230 | -
ASPCT: aspartate carbamoyltransferase | L-aspartate(1-) + Carbamoyl phosphate → N-Carbamoyl-L-aspartate + proton + hydrogenphosphate | cytosol | 2.1.3.2 | 545696.5.peg.1227 | -
DHORTS: Dihydroorotase | (S)-dihydroorotate + Water ⇌ N-Carbamoyl-L-aspartate + proton | cytosol | 3.5.2.3 | 545696.5.peg.1228 | -
CTPS2: CTP Synthase (Glutamine) | ATP + L-glutamine + Water + UTP → ADP + CTP + L-glutamate(1-) + 2 proton + hydrogenphosphate | cytosol | 6.3.4.2 | 545696.5.peg.237 | -
DHORD2: dihydoorotic acid dehydrogenase (quinone8) | (S)-dihydroorotate + Ubiquinone-8 → Orotate + Ubiquinol-8 | cytosol | - | 545696.5.peg.1231 and 545696.5.peg.1232 and 545696.5.peg.2723 | -
OROTPT: Orotidine-5-phosphate pyrophosphate phosphoribosyltransferase | Orotate + 5-Phospho-alpha-D-ribose 1-diphosphate → Orotidine 5-phosphate + Diphosphate | cytosol | - | 545696.5.peg.1234 | -
OMPDC: Orotidine-5-Phosphate Decarboxylase | proton + Orotidine 5-phosphate → carbon dioxide + UMP | cytosol | 4.1.1.23 | 545696.5.peg.1233 | -
DHORD5: dihydroorotic acid (menaquinone-8) | (S)-dihydroorotate + Menaquinone 8 → Menaquinol 8 + Orotate | cytosol | - | 545696.5.peg.1231 and 545696.5.peg.1232 | -
DHORDfum: Fumarate dependent DHORD | (S)-dihydroorotate + Fumarate → Orotate + Succinate | cytosol | 1.3.98.1 | - | -
DHORDi: (S)-Dihydroorotateoxygen oxidoreductase | (S)-dihydroorotate + O2 → Hydrogen peroxide + Orotate | cytosol | 1.3.99.11 | 545696.5.peg.1231 and 545696.5.peg.1232 and 545696.5.peg.2723 | -
URIK1: Uridine Kinase (ATP:Uridine) | ATP + Uridine → ADP + proton + UMP | cytosol | 2.7.1.213, 2.7.1.48 | 545696.5.peg.1991 or 545696.5.peg.2859 | -
URIK10: cytidine kinase (dCTP:Cytidine) | Cytidine + dCTP → CMP + dCDP + proton | cytosol | - | 545696.5.peg.2859 | -
URIK11: cytidine kinase (dUTP:Cytidine) | Cytidine + dUTP → CMP + dUDP + proton | cytosol | - | 545696.5.peg.2859 | -
URIK12: cytidine kinase (dATP:Cytidine) | Cytidine + dATP → CMP + dADP + proton | cytosol | - | 545696.5.peg.2859 | -
URIK13: cytidine kinase (dGTP:Cytidine) | Cytidine + dGTP → CMP + dGDP + proton | cytosol | - | 545696.5.peg.2859 | -
URIK14: cytidine kinase (dTTP:Cytidine) | Cytidine + dTTP → CMP + dTDP + proton | cytosol | - | 545696.5.peg.2859 | -
URIK2: uridine kinase (GTP:Uridine) | GTP + Uridine → GDP + proton + UMP | cytosol | 2.7.1.48 | 545696.5.peg.1991 or 545696.5.peg.2859 | -
URIK3: Urik3 | ITP(3-) + Uridine → proton + IDP(3-) + UMP | cytosol | 2.7.1.48 | 545696.5.peg.1991 or 545696.5.peg.2859 | -
URIK4: uridine kinase (UTP:Uridine) | Uridine + UTP → proton + UDP + UMP | cytosol | - | 545696.5.peg.2859 | -
URIK5: uridine kinase (dCTP:Uridine) | dCTP + Uridine → dCDP + proton + UMP | cytosol | - | 545696.5.peg.2859 | -
URIK6: uridine kinase (dUTP:Uridine) | dUTP + Uridine → dUDP + proton + UMP | cytosol | - | 545696.5.peg.2859 | -
URIK7: uridine kinase (dATP:Uridine) | dATP + Uridine → dADP + proton + UMP | cytosol | - | 545696.5.peg.2859 | -
URIK8: uridine kinase (dGTP:Uridine) | dGTP + Uridine → dGDP + proton + UMP | cytosol | - | 545696.5.peg.2859 | -
URIK9: uridine kinase (dTTP:Uridine) | dTTP + Uridine → dTDP + proton + UMP | cytosol | - | 545696.5.peg.2859 | -
YUMPS: yUMP synthetase | alpha-D-Ribose 5-phosphate + uracil ⇌ Water + Pseudouridine 5-phosphate | cytosol | - | (545696.5.peg.1498 and 545696.5.peg.1873) or (545696.5.peg.1562 and 545696.5.peg.2569 and 545696.5.peg.3087) or (545696.5.peg.2569 and 545696.5.peg.3087 and 545696.5.peg.3265) | -